Caenorhabditis_elegans_metabolic_network_model_iCEL1273 (LewisLabUCSD/celegans_reconciliation): Tyrosine metabolism
Organism: Caenorhabditis elegans
16 reactions and 24 genes.

1. Homogentisate:oxygen 1,2-oxidoreductase (decyclizing)
   Homogentisate + O2 -> 4-Maleylacetoacetate + H+  (cytosol)
   Genes: hgo-1

2. 4-Maleylacetoacetate cis-trans-isomerase
   4-Maleylacetoacetate -> 4-Fumarylacetoacetate  (cytosol)
   Genes: Y53G8B.1 or gst-42 or gst-43

3. 4-fumarylacetoacetate fumarylhydrolase
   4-Fumarylacetoacetate + H2O -> Acetoacetate + Fumarate + H+  (cytosol)
   Genes: fah-1

4. L-Tyrosine:oxygen oxidoreductase
   O2 + 2 L-Tyrosine -> 2 3,4-Dihydroxy-L-phenylalanine  (cytosol)
   Genes: tyr-1 or tyr-2 or tyr-3 or tyr-4 or tyr-5 or tyr-6

5. L-Tyrosine,L-dopa:oxygen oxidoreductase
   2 3,4-Dihydroxy-L-phenylalanine + O2 -> 2 Dopaquinone + 2 H2O  (cytosol)
   Genes: tyr-1 or tyr-2 or tyr-3 or tyr-4 or tyr-5 or tyr-6

6. melanine biosynthesis (merged)
   2 Dopaquinone + 0.5 O2 -> 3,4-Dihydroxy-L-phenylalanine + Indole-5,6-quinone + H2O + CO2  (cytosol)
   Genes: tyr-1 or tyr-2 or tyr-3 or tyr-4 or tyr-5 or tyr-6

7. 3,4-Dihydroxy-L-phenylalanine carboxy-lyase
   3,4-Dihydroxy-L-phenylalanine + H+ -> CO2 + Dopamine  (cytosol)
   Genes: bas-1 or basl-1 or hdl-1 or tdc-1

8. 3,4-dihydroxyphenetylamine,ascorbate:oxygen oxidoreductase (beta-hydroxylating)
   Dopamine + L-Ascorbate + O2 -> Norepinephrine + Dehydroascorbate + H2O  (cytosol)
   Genes: tbh-1

9. 4-[(1R)-2-Amino-1-hydroxyethyl]-1,2-benzenediol:oxygen oxidoreductase (deaminating) (flavin-containing)
   Norepinephrine + H2O + O2 -> 3,4-Dihydroxymandelaldehyde + Ammonium + Hydrogen peroxide  (cytosol)
   Genes: amx-2

10. 3,4-dihydroxyphenylethyleneglycol:NAD+ oxidoreductase
   3,4-Dihydroxyphenylethyleneglycol + NAD+ <-> 3,4-Dihydroxymandelaldehyde + NADH + H+  (cytosol)
   Genes: D2063.1 or adh-5 [H24K24.3] or adh-1 [sodh-1] or sodh-2 or Y50D4C.2

11. melanine biosynthesis (last step)
   Indole-5,6-quinone + O2 <-> Eumelanin + H2O  (cytosol)
   Genes: unknown gene

12. L-tyrosine carboxy-lyase (tyramine-forming)
   H+ + L-Tyrosine -> CO2 + Tyramine  (cytosol)
   Genes: bas-1 or basl-1 or hdl-1 or tdc-1

13. Tyramine:oxygen oxidoreductase (deaminating) (flavin-containing)
   Tyramine + H2O + O2 -> 4-Hydroxyphenylacetaldehyde + Ammonium + Hydrogen peroxide  (cytosol)
   Genes: amx-2

14. 4-Hydroxyphenylacetaldehyde:NAD+ oxidoreductase
   4-Hydroxyphenylacetaldehyde + NAD+ + H2O <-> 4-Hydroxyphenylacetate + NADH + 2 H+  (cytosol)
   Genes: alh-5

15. 4-Hydroxyphenylacetaldehyde:NADP+ oxidoreductase
   4-Hydroxyphenylacetaldehyde + NADP+ + H2O <-> 4-Hydroxyphenylacetate + NADPH + 2 H+  (cytosol)
   Genes: alh-5

16. L-Tyrosine,tetrahydrobiopterin:oxygen oxidoreductase (3-hydroxylating) (Dihydrobiopterin forming)
   Tetrahydrobiopterin + L-Tyrosine + O2 -> 3,4-Dihydroxy-L-phenylalanine + 6,7-Dihydrobiopterin + H2O  (cytosol)
   Genes: cat-2